# Cardiolipin Biosynthesis CL(12:0/a-13:0/i-19:0/i-19:0) (SMP0266444)

Organism: Mus musculus
Category: Metabolite Pathway / Metabolic

## Summary
Cardiolipin (CL) is an important component of the inner mitochondrial membrane where it constitutes about 20% of the total lipid composition. It is essential for the optimal function of numerous enzymes that are involved in mitochondrial energy metabolism (Wikipedia). Cardiolipin biosynthesis occurs mainly in the mitochondria, but there also exists an alternative synthesis route for CDP-diacylglycerol that takes place in the endoplasmic reticulum. This second route may supplement this pathway. All membrane-localized enzymes are coloured dark green in the image. First, dihydroxyacetone phosphate (or glycerone phosphate) from glycolysis is used by the cytosolic enzyme glycerol-3-phosphate dehydrogenase [NAD(+)] to synthesize sn-glycerol 3-phosphate. Second, the mitochondrial outer membrane enzyme glycerol-3-phosphate acyltransferase esterifies an acyl-group to the sn-1 position of sn-glycerol 3-phosphate to form 1-acyl-sn-glycerol 3-phosphate (lysophosphatidic acid or LPA). Third, the enzyme 1-acyl-sn-glycerol-3-phosphate acyltransferase converts LPA into phosphatidic acid (PA or 1,2-diacyl-sn-glycerol 3-phosphate) by esterifying an acyl-group to the sn-2 position of the glycerol backbone. PA is then transferred to the inner mitochondrial membrane to continue cardiolipin synthesis. Fourth, magnesium-dependent phosphatidate cytidylyltransferase catalyzes the conversion of PA into CDP-diacylglycerol. Fifth, CDP-diacylglycerol--glycerol-3-phosphate 3-phosphatidyltransferase synthesizes phosphatidylglycerophosphate (PGP). Sixth, phosphatidylglycerophosphatase and protein-tyrosine phosphatase dephosphorylates PGP to form phosphatidylglycerol (PG). Last, cardiolipin synthase catalyzes the synthesis of cardiolipin by transferring a phosphatidyl group from a second CDP-diacylglycerol to PG. It requires a divalent metal cation cofactor.

## References
PMID 3027100, PMID 3755721, PMID 3015943, PMID 1721057, PMID 16682971, PMID 16141072